Staphylococcus_aureus_subsp._aureus_JH9_SEED_model (yw595/SEED): Glycolysis and Gluconeogenesis
Organism: Staphylococcus aureus subsp. aureus JH9
6 reactions and 6 genes.

reaction | equation | compartment | EC | gene rule | PMID
rxn00459: 2-Phospho-D-glycerate hydro-lyase | 2-Phospho-D-glycerate ⇌ H2O + Phosphoenolpyruvate | cytosol | 4.2.1.11 | peg.684 | -
rxn00549: D-Fructose-1,6-bisphosphate 1-phosphohydrolase | H2O + D-fructose-1,6-bisphosphate → Phosphate + H+ + D-fructose-6-phosphate | cytosol | 3.1.3.11 | peg.1819 | -
rxn01106: 2-Phospho-D-glycerate 2,3-phosphomutase | 2-Phospho-D-glycerate ⇌ 3-Phosphoglycerate | cytosol | 5.4.2.4 | peg.685 | -
rxn01100: ATP:3-phospho-D-glycerate 1-phosphotransferase | ATP + H+ + 3-Phosphoglycerate ⇌ ADP + 1,3-Bisphospho-D-glycerate | cytosol | 2.7.2.3 | peg.687 | -
rxn00781: D-Glyceraldehyde-3-phosphate:NAD+ oxidoreductase(phosphorylating) | NADH + 1,3-Bisphospho-D-glycerate → NAD + Phosphate + Glyceraldehyde3-phosphate | cytosol | 1.2.1.13 | peg.688 | -
rxn00782: D-Glyceraldehyde-3-phosphate:NADP+ oxidoreductase(phosphorylating) | NADPH + 1,3-Bisphospho-D-glycerate → NADP + Phosphate + Glyceraldehyde3-phosphate | cytosol | 1.2.1.12 | peg.1713 | -